Cardiolipin Biosynthesis CL(16:1(9Z)/14:0/18:1(9Z)/22:5(7Z,10Z,13Z,16Z,19Z)) (SMP0209406)

Organism: Homo sapiens
Category: Metabolite Pathway / Metabolic

Summary:
Cardiolipin (CL) is an important component of the inner mitochondrial membrane where it constitutes about 20% of the total lipid composition. It is essential for the optimal function of numerous enzymes that are involved in mitochondrial energy metabolism (Wikipedia). Cardiolipin biosynthesis occurs mainly in the mitochondria, but there also exists an alternative synthesis route for CDP-diacylglycerol that takes place in the endoplasmic reticulum. This second route may supplement this pathway. All membrane-localized enzymes are coloured dark green in the image. First, dihydroxyacetone phosphate (or glycerone phosphate) from glycolysis is used by the cytosolic enzyme glycerol-3-phosphate dehydrogenase [NAD(+)] to synthesize sn-glycerol 3-phosphate. Second, the mitochondrial outer membrane enzyme glycerol-3-phosphate acyltransferase esterifies an acyl-group to the sn-1 position of sn-glycerol 3-phosphate to form 1-acyl-sn-glycerol 3-phosphate (lysophosphatidic acid or LPA). Third, the enzyme 1-acyl-sn-glycerol-3-phosphate acyltransferase converts LPA into phosphatidic acid (PA or 1,2-diacyl-sn-glycerol 3-phosphate) by esterifying an acyl-group to the sn-2 position of the glycerol backbone. PA is then transferred to the inner mitochondrial membrane to continue cardiolipin synthesis. Fourth, magnesium-dependent phosphatidate cytidylyltransferase catalyzes the conversion of PA into CDP-diacylglycerol. Fifth, CDP-diacylglycerol--glycerol-3-phosphate 3-phosphatidyltransferase synthesizes phosphatidylglycerophosphate (PGP). Sixth, phosphatidylglycerophosphatase and protein-tyrosine phosphatase dephosphorylates PGP to form phosphatidylglycerol (PG). Last, cardiolipin synthase catalyzes the synthesis of cardiolipin by transferring a phosphatidyl group from a second CDP-diacylglycerol to PG. It requires a divalent metal cation cofactor.

Reactions among these elements:
1. Dihydroxyacetone phosphate + NADH => Glycerol 3-phosphate + NAD; enzyme: Glycerol-3-phosphate dehydrogenase [NAD(+)], cytoplasmic (GPD1)

Proteins:
Glycerol-3-phosphate dehydrogenase [NAD(+)], cytoplasmic (GPD1, P21695); 1-Acyl-sn-glycerol-3-phosphate acyltransferase epsilon (AGPAT5, Q9NUQ2); Phosphatidate cytidylyltransferase 2 (CDS2, O95674); CDP-diacylglycerol--glycerol-3-phosphate 3-phosphatidyltransferase, mitochondrial (PGS1, Q32NB8); Phosphatidylglycerophosphatase and protein-tyrosine phosphatase 1 (PTPMT1, Q8WUK0); Cardiolipin synthase (CRLS1, Q9UJA2); Glycerol-3-phosphate acyltransferase

Genes in the diagram:
GPAM

Metabolites:
CDP-DG(16:1(9Z)/14:0); CDP-DG(18:1(9Z)/22:5(7Z,10Z,13Z,16Z,19Z)); Coenzyme A; Cytidine monophosphate; Cytidine triphosphate; Dihydroxyacetone phosphate; Glycerol 3-phosphate; Hydrogen Ion; LysoPA(16:1(9Z)/0:0); NAD; NADH; PA(16:1(9Z)/14:0); PG(16:0/16:0); PGP(16:1(9Z)/14:0); Phosphate; Pyrophosphate; Tetradecanoyl-CoA ; Water

References:
PMID 16678169, PMID 21173190, PMID 22409430, PMID 16460752, PMID 24549054, PMID 7772607, PMID 14702039, PMID 17974005